One subsystem of Core_model_1_0_0_alpha (Subasree514/Flux_Simulations), a genome-scale metabolic model of an organism or community that the file does not name: 7 reactions.

1. MALTODEXGLUCOSID-RXN:NIL, EC 3.2.1.20
   H2O + STARCH → beta-D-Glucose  (plastid)

2. RXN0-5184:Phosphorylase, EC 2.4.1.1
   Heteroglycans + Pi → GLC-1-P  (cytoplasm)

3. PHOSPHOGLUCMUT-RXN:|Phosphoglucomutase|, EC 5.4.2.2
   GLC-1-P ⇌ GLC-6-P  (cytoplasm)

4. RXN-1826:starch phosphorylase, EC 2.4.1.1
   Pi + STARCH → GLC-1-P  (plastid)

5. PHOSPHOGLUCMUT-RXN:|Phosphoglucomutase|, EC 5.4.2.2
   GLC-1-P ⇌ GLC-6-P  (plastid)

6. RXN-1827:NIL, EC 3.2.1.2
   2 STARCH + H2O → MALTOSE  (plastid)

7. RXN-2141:NIL, EC 3.2.1.20
   MALTOSE + H2O → 2 beta-D-Glucose  (plastid)

Subsystem: Starch Degradation